Pathway: Biosynthesis of amino acids - Saccharomyces paradoxus
KEGG pathway spao01230
Organism: Saccharomyces paradoxus (Eukaryotes > Fungi > Ascomycetes > Saccharomycetes)
Projected from a reference pathway through KEGG orthologs, so not all of it need apply to this organism.
Class: Pathway map

## Valine/isoleucine biosynthesis, pyruvate => valine / 2-oxobutanoate => isoleucine (module M00019, complete in this genome)
1. Pyruvate => (S)-2-Acetolactate. (S)-2-Acetolactate + CO2 <=> 2 Pyruvate (R00226, EC 2.2.1.6). Catalysed by acetolactate synthase I/II/III large subunit: SPAR_M02240; acetolactate synthase I/III small subunit: SPAR_C00520.
2. (S)-2-Acetolactate <=> 3-Hydroxy-3-methyl-2-oxobutanoic acid (R05071, EC 1.1.1.86). Catalysed by ketol-acid reductoisomerase: SPAR_L03670.
3. 3-Hydroxy-3-methyl-2-oxobutanoic acid => (R)-2,3-Dihydroxy-3-methylbutanoate. (R)-2,3-Dihydroxy-3-methylbutanoate + NADP+ <=> 3-Hydroxy-3-methyl-2-oxobutanoic acid + NADPH + H+ (R04440, EC 1.1.1.86). Catalysed by ketol-acid reductoisomerase: SPAR_L03670.
  Alternative to steps 2-3: (S)-2-Acetolactate => (R)-2,3-Dihydroxy-3-methylbutanoate. (R)-2,3-Dihydroxy-3-methylbutanoate + NADP+ <=> (S)-2-Acetolactate + NADPH + H+ (R04439, EC 1.1.1.86). Catalysed by ketol-acid reductoisomerase: SPAR_L03670.
4. (R)-2,3-Dihydroxy-3-methylbutanoate => 3-Methyl-2-oxobutanoic acid. (R)-2,3-Dihydroxy-3-methylbutanoate <=> 3-Methyl-2-oxobutanoic acid + H2O (R04441, EC 4.2.1.9). Catalysed by dihydroxy-acid dehydratase: SPAR_J02070.
5. 3-Methyl-2-oxobutanoic acid <=> L-Valine. L-Valine + 2-Oxoglutarate <=> 3-Methyl-2-oxobutanoic acid + L-Glutamate (R01214, EC 2.6.1.42). Catalysed by branched-chain amino acid aminotransferase: SPAR_H02500, SPAR_J03240.
6. New starting compound: 2-Oxobutanoate => (S)-2-Aceto-2-hydroxybutanoate. Pyruvate + 2-Oxobutanoate <=> (S)-2-Aceto-2-hydroxybutanoate + CO2 (R08648, EC 2.2.1.6). Catalysed by acetolactate synthase I/II/III large subunit: SPAR_M02240; acetolactate synthase I/III small subunit: SPAR_C00520.
7. (S)-2-Aceto-2-hydroxybutanoate <=> (R)-3-Hydroxy-3-methyl-2-oxopentanoate (R05069, EC 1.1.1.86). Catalysed by ketol-acid reductoisomerase: SPAR_L03670.
8. (R)-3-Hydroxy-3-methyl-2-oxopentanoate => (R)-2,3-Dihydroxy-3-methylpentanoate. (R)-2,3-Dihydroxy-3-methylpentanoate + NADP+ <=> (R)-3-Hydroxy-3-methyl-2-oxopentanoate + NADPH + H+ (R05068, EC 1.1.1.86). Catalysed by ketol-acid reductoisomerase: SPAR_L03670.
9. (R)-2,3-Dihydroxy-3-methylpentanoate => (S)-3-Methyl-2-oxopentanoic acid. (R)-2,3-Dihydroxy-3-methylpentanoate <=> (S)-3-Methyl-2-oxopentanoic acid + H2O (R05070, EC 4.2.1.9). Catalysed by dihydroxy-acid dehydratase: SPAR_J02070.
10. (S)-3-Methyl-2-oxopentanoic acid <=> L-Isoleucine. L-Isoleucine + 2-Oxoglutarate <=> (S)-3-Methyl-2-oxopentanoic acid + L-Glutamate (R02199, EC 2.6.1.42). Catalysed by branched-chain amino acid aminotransferase: SPAR_H02500, SPAR_J03240.

## Methionine biosynthesis, aspartate => homoserine => methionine (module M00017, complete in this genome)
1. L-Aspartate => 4-Phospho-L-aspartate. ATP + L-Aspartate <=> ADP + 4-Phospho-L-aspartate (R00480, EC 2.7.2.4). Catalysed by aspartate kinase: SPAR_E01250.
2. 4-Phospho-L-aspartate => L-Aspartate 4-semialdehyde. L-Aspartate 4-semialdehyde + Orthophosphate + NADP+ <=> 4-Phospho-L-aspartate + NADPH + H+ (R02291, EC 1.2.1.11). Catalysed by aspartate-semialdehyde dehydrogenase: SPAR_D03640.
3. L-Aspartate 4-semialdehyde => L-Homoserine. L-Homoserine + NAD+ <=> L-Aspartate 4-semialdehyde + NADH + H+ (R01773, EC 1.1.1.3). Catalysed by homoserine dehydrogenase: SPAR_J03160. Alternatively: L-Homoserine + NADP+ <=> L-Aspartate 4-semialdehyde + NADPH + H+ (R01775, EC 1.1.1.3). Catalysed by homoserine dehydrogenase: SPAR_J03160.
4. L-Homoserine => O-Succinyl-L-homoserine. Succinyl-CoA + L-Homoserine <=> CoA + O-Succinyl-L-homoserine (R01777, EC 2.3.1.46). Catalysed by homoserine O-acetyltransferase/O-succinyltransferase: SPAR_N00550.
5. O-Succinyl-L-homoserine => L-Cystathionine. O-Succinyl-L-homoserine + L-Cysteine <=> L-Cystathionine + Succinate (R03260, EC 2.5.1.48). Catalysed by cystathionine gamma-synthase: SPAR_J03060, SPAR_L00060, SPAR_M00480.
6. From the product of step 3: L-Homoserine => O-Phospho-L-homoserine. ATP + L-Homoserine <=> ADP + O-Phospho-L-homoserine (R01771, EC 2.7.1.39). Catalysed by homoserine kinase: SPAR_H00670.
7. O-Phospho-L-homoserine => L-Cystathionine. Reaction R13363. No gene is listed for this step.
8. L-Cystathionine => L-Homocysteine. L-Cystathionine + H2O <=> L-Homocysteine + Ammonia + Pyruvate (R01286, EC 4.4.1.13). Catalysed by cysteine-S-conjugate beta-lyase: SPAR_F01160, SPAR_G00710.
9. L-Homocysteine => L-Methionine. 5-Methyltetrahydropteroyltri-L-glutamate + L-Homocysteine <=> Tetrahydropteroyltri-L-glutamate + L-Methionine (R04405, EC 2.1.1.14). Catalysed by 5-methyltetrahydropteroyltriglutamate--homocysteine methyltransferase: SPAR_E01690.

## Histidine biosynthesis, PRPP => histidine (module M00026, complete in this genome)
1. 5-Phospho-alpha-D-ribose 1-diphosphate => 1-(5-Phospho-D-ribosyl)-ATP. 1-(5-Phospho-D-ribosyl)-ATP + Diphosphate <=> ATP + 5-Phospho-alpha-D-ribose 1-diphosphate (R01071, EC 2.4.2.17). Catalysed by ATP phosphoribosyltransferase: SPAR_E01280.
2. 1-(5-Phospho-D-ribosyl)-ATP => Phosphoribosyl-AMP. 1-(5-Phospho-D-ribosyl)-ATP + H2O <=> Phosphoribosyl-AMP + Diphosphate (R04035, EC 3.6.1.31). Catalysed by phosphoribosyl-ATP pyrophosphohydrolase / phosphoribosyl-AMP cyclohydrolase / histidinol dehydrogenase: SPAR_C00360.
3. Phosphoribosyl-AMP => 5-(5-Phospho-D-ribosylaminoformimino)-1-(5-phosphoribosyl)-imidazole-4-carboxamide. Phosphoribosyl-AMP + H2O <=> 5-(5-Phospho-D-ribosylaminoformimino)-1-(5-phosphoribosyl)-imidazole-4-carboxamide (R04037, EC 3.5.4.19). Catalysed by phosphoribosyl-ATP pyrophosphohydrolase / phosphoribosyl-AMP cyclohydrolase / histidinol dehydrogenase: SPAR_C00360.
4. 5-(5-Phospho-D-ribosylaminoformimino)-1-(5-phosphoribosyl)-imidazole-4-carboxamide <=> N-(5'-Phospho-D-1'-ribulosylformimino)-5-amino-1-(5''-phospho-D-ribosyl)-4-imidazolecarboxamide (R04640, EC 5.3.1.16). Catalysed by phosphoribosylformimino-5-aminoimidazole carboxamide ribotide isomerase: SPAR_I01360.
5. N-(5'-Phospho-D-1'-ribulosylformimino)-5-amino-1-(5''-phospho-D-ribosyl)-4-imidazolecarboxamide => D-erythro-1-(Imidazol-4-yl)glycerol 3-phosphate. N-(5'-Phospho-D-1'-ribulosylformimino)-5-amino-1-(5''-phospho-D-ribosyl)-4-imidazolecarboxamide + L-Glutamine <=> D-erythro-1-(Imidazol-4-yl)glycerol 3-phosphate + 1-(5'-Phosphoribosyl)-5-amino-4-imidazolecarboxamide + L-Glutamate (R04558, EC 4.3.2.10). Catalysed by imidazole glycerol-phosphate synthase: SPAR_B03440.
6. D-erythro-1-(Imidazol-4-yl)glycerol 3-phosphate => 3-(Imidazol-4-yl)-2-oxopropyl phosphate. D-erythro-1-(Imidazol-4-yl)glycerol 3-phosphate <=> 3-(Imidazol-4-yl)-2-oxopropyl phosphate + H2O (R03457, EC 4.2.1.19). Catalysed by imidazoleglycerol-phosphate dehydratase: SPAR_O03260.
7. 3-(Imidazol-4-yl)-2-oxopropyl phosphate => L-Histidinol phosphate. L-Histidinol phosphate + 2-Oxoglutarate <=> 3-(Imidazol-4-yl)-2-oxopropyl phosphate + L-Glutamate (R03243, EC 2.6.1.9). Catalysed by histidinol-phosphate aminotransferase: SPAR_I00540.
8. L-Histidinol phosphate => L-Histidinol. L-Histidinol phosphate + H2O <=> L-Histidinol + Orthophosphate (R03013, EC 3.1.3.15). Catalysed by histidinol-phosphatase (PHP family): SPAR_F00850.
9. L-Histidinol => L-Histidinal. L-Histidinol + NAD+ <=> L-Histidinal + NADH + H+ (R03012, EC 1.1.1.23). Catalysed by phosphoribosyl-ATP pyrophosphohydrolase / phosphoribosyl-AMP cyclohydrolase / histidinol dehydrogenase: SPAR_C00360.
10. L-Histidinal => L-Histidine. L-Histidinal + H2O + NAD+ <=> L-Histidine + NADH + H+ (R01163, EC 1.1.1.23). Catalysed by phosphoribosyl-ATP pyrophosphohydrolase / phosphoribosyl-AMP cyclohydrolase / histidinol dehydrogenase: SPAR_C00360.

## Shikimate pathway, phosphoenolpyruvate + erythrose-4P => chorismate (module M00022, complete in this genome)
1. Phosphoenolpyruvate + D-Erythrose 4-phosphate => 2-Dehydro-3-deoxy-D-arabino-heptonate 7-phosphate. Phosphoenolpyruvate + D-Erythrose 4-phosphate + H2O <=> 2-Dehydro-3-deoxy-D-arabino-heptonate 7-phosphate + Orthophosphate (R01826, EC 2.5.1.54). Catalysed by 3-deoxy-7-phosphoheptulonate synthase: SPAR_B03450, SPAR_D02550.
2. 2-Dehydro-3-deoxy-D-arabino-heptonate 7-phosphate => 3-Dehydroquinate. 2-Dehydro-3-deoxy-D-arabino-heptonate 7-phosphate <=> 3-Dehydroquinate + Orthophosphate (R03083, EC 4.2.3.4). Catalysed by pentafunctional AROM polypeptide: SPAR_D03390.
3. 3-Dehydroquinate => 3-Dehydroshikimate. 3-Dehydroquinate <=> 3-Dehydroshikimate + H2O (R03084, EC 4.2.1.10). Catalysed by pentafunctional AROM polypeptide: SPAR_D03390.
4. 3-Dehydroshikimate => Shikimate. Shikimate + NADP+ <=> 3-Dehydroshikimate + NADPH + H+ (R02413, EC 1.1.1.25). Catalysed by pentafunctional AROM polypeptide: SPAR_D03390.
5. Shikimate => Shikimate 3-phosphate. ATP + Shikimate <=> ADP + Shikimate 3-phosphate (R02412, EC 2.7.1.71). Catalysed by pentafunctional AROM polypeptide: SPAR_D03390.
6. Shikimate 3-phosphate => 5-O-(1-Carboxyvinyl)-3-phosphoshikimate. Phosphoenolpyruvate + Shikimate 3-phosphate <=> Orthophosphate + 5-O-(1-Carboxyvinyl)-3-phosphoshikimate (R03460, EC 2.5.1.19). Catalysed by pentafunctional AROM polypeptide: SPAR_D03390.
7. 5-O-(1-Carboxyvinyl)-3-phosphoshikimate => Chorismate. 5-O-(1-Carboxyvinyl)-3-phosphoshikimate <=> Chorismate + Orthophosphate (R01714, EC 4.2.3.5). Catalysed by chorismate synthase: SPAR_G01010.

## Lysine biosynthesis, AAA pathway, 2-oxoglutarate => 2-aminoadipate => lysine (module M00030, complete in this genome)
1. 2-Oxoglutarate + Acetyl-CoA => (R)-2-Hydroxybutane-1,2,4-tricarboxylate. Acetyl-CoA + H2O + 2-Oxoglutarate <=> (R)-2-Hydroxybutane-1,2,4-tricarboxylate + CoA (R00271, EC 2.3.3.14). Catalysed by homocitrate synthase: SPAR_D00610, SPAR_D01060.
2. (R)-2-Hydroxybutane-1,2,4-tricarboxylate => (Z)-But-1-ene-1,2,4-tricarboxylate. (R)-2-Hydroxybutane-1,2,4-tricarboxylate <=> (Z)-But-1-ene-1,2,4-tricarboxylate + H2O (R03444, EC 4.2.1.-). Catalysed by homoaconitase: SPAR_J00200.
3. (Z)-But-1-ene-1,2,4-tricarboxylate => Homoisocitrate. Homoisocitrate <=> (Z)-But-1-ene-1,2,4-tricarboxylate + H2O (R04371, EC 4.2.1.36). Catalysed by homoaconitate hydratase: SPAR_D04320.
4. Homoisocitrate => 2-Oxoadipate. Homoisocitrate + NAD+ <=> 2-Oxoadipate + CO2 + NADH + H+ (R01934, EC 1.1.1.87). Catalysed by homoisocitrate dehydrogenase: SPAR_I00750.
5. 2-Oxoadipate <=> L-2-Aminoadipate. L-2-Aminoadipate + 2-Oxoglutarate <=> 2-Oxoadipate + L-Glutamate (R01939, EC 2.6.1.39). Catalysed by aromatic amino acid aminotransferase I / 2-aminoadipate transaminase: SPAR_G00550.
6. L-2-Aminoadipate => L-2-Aminoadipate adenylate. L-2-Aminoadipate + ATP <=> L-2-Aminoadipate adenylate + Diphosphate (R03098, EC 1.2.1.95). Catalysed by L-2-aminoadipate reductase: SPAR_B02160.
7. L-2-Aminoadipate adenylate => alpha-Aminoadipoyl-S-acyl enzyme. L-2-Aminoadipate adenylate + Holo-Lys2 <=> alpha-Aminoadipoyl-S-acyl enzyme + AMP (R04863, EC 1.2.1.95). Catalysed by L-2-aminoadipate reductase: SPAR_B02160.
8. alpha-Aminoadipoyl-S-acyl enzyme => L-2-Aminoadipate 6-semialdehyde. alpha-Aminoadipoyl-S-acyl enzyme + NADPH + H+ <=> L-2-Aminoadipate 6-semialdehyde + Holo-Lys2 + NADP+ (R04390, EC 1.2.1.95). Catalysed by L-2-aminoadipate reductase: SPAR_B02160.
9. L-2-Aminoadipate 6-semialdehyde => N6-(L-1,3-Dicarboxypropyl)-L-lysine. N6-(L-1,3-Dicarboxypropyl)-L-lysine + NADP+ + H2O <=> L-Glutamate + L-2-Aminoadipate 6-semialdehyde + NADPH + H+ (R02315, EC 1.5.1.10). Catalysed by saccharopine dehydrogenase (NADP+, L-glutamate forming): SPAR_N03520.
10. N6-(L-1,3-Dicarboxypropyl)-L-lysine => L-Lysine. N6-(L-1,3-Dicarboxypropyl)-L-lysine + NAD+ + H2O <=> L-Lysine + 2-Oxoglutarate + NADH + H+ (R00715, EC 1.5.1.7). Catalysed by saccharopine dehydrogenase (NAD+, L-lysine forming): SPAR_I01890.

## Tryptophan biosynthesis, chorismate => tryptophan (module M00023, complete in this genome)
1. Chorismate => Anthranilate. Chorismate + Ammonia <=> Anthranilate + Pyruvate + H2O (R00985, EC 4.1.3.27). Catalysed by anthranilate synthase / indole-3-glycerol phosphate synthase: SPAR_K00130; anthranilate synthase component I: SPAR_E01680. Alternatively: Chorismate + L-Glutamine <=> Anthranilate + Pyruvate + L-Glutamate (R00986, EC 4.1.3.27). Catalysed by anthranilate synthase / indole-3-glycerol phosphate synthase: SPAR_K00130; anthranilate synthase component I: SPAR_E01680.
2. Anthranilate => N-(5-Phospho-D-ribosyl)anthranilate. N-(5-Phospho-D-ribosyl)anthranilate + Diphosphate <=> Anthranilate + 5-Phospho-alpha-D-ribose 1-diphosphate (R01073, EC 2.4.2.18). Catalysed by anthranilate phosphoribosyltransferase: SPAR_D05440.
3. N-(5-Phospho-D-ribosyl)anthranilate <=> 1-(2-Carboxyphenylamino)-1-deoxy-D-ribulose 5-phosphate (R03509, EC 5.3.1.24). Catalysed by phosphoribosylanthranilate isomerase: SPAR_D02300.
4. 1-(2-Carboxyphenylamino)-1-deoxy-D-ribulose 5-phosphate => Indoleglycerol phosphate. 1-(2-Carboxyphenylamino)-1-deoxy-D-ribulose 5-phosphate <=> Indoleglycerol phosphate + CO2 + H2O (R03508, EC 4.1.1.48). Catalysed by anthranilate synthase / indole-3-glycerol phosphate synthase: SPAR_K00130.
5. Indoleglycerol phosphate => L-Tryptophan. L-Serine + Indoleglycerol phosphate <=> L-Tryptophan + D-Glyceraldehyde 3-phosphate + H2O (R02722, EC 4.2.1.20). Catalysed by tryptophan synthase: SPAR_G02090.

## Glycolysis, core module involving three-carbon compounds (module M00002, complete in this genome)
1. Glycerone phosphate <=> D-Glyceraldehyde 3-phosphate. D-Glyceraldehyde 3-phosphate <=> Glycerone phosphate (R01015, EC 5.3.1.1). Catalysed by triosephosphate isomerase (TIM): SPAR_D02670.
2. D-Glyceraldehyde 3-phosphate <=> 3-Phospho-D-glyceroyl phosphate. D-Glyceraldehyde 3-phosphate + Orthophosphate + NAD+ <=> 3-Phospho-D-glyceroyl phosphate + NADH + H+ (R01061, EC 1.2.1.12). Catalysed by glyceraldehyde 3-phosphate dehydrogenase (phosphorylating): SPAR_G04040, SPAR_G04050, SPAR_J01500, SPAR_J01990.
3. 3-Phospho-D-glyceroyl phosphate <=> 3-Phospho-D-glycerate. ATP + 3-Phospho-D-glycerate <=> ADP + 3-Phospho-D-glyceroyl phosphate (R01512, EC 2.7.2.3). Catalysed by phosphoglycerate kinase: SPAR_C00680.
4. 3-Phospho-D-glycerate <=> 2-Phospho-D-glycerate. 2-Phospho-D-glycerate <=> 3-Phospho-D-glycerate (R01518, EC 5.4.2.11). Catalysed by 2,3-bisphosphoglycerate-dependent phosphoglycerate mutase: SPAR_D02050, SPAR_K00660, SPAR_O00960.
5. 2-Phospho-D-glycerate <=> Phosphoenolpyruvate. 2-Phospho-D-glycerate <=> Phosphoenolpyruvate + H2O (R00658, EC 4.2.1.11). Catalysed by enolase 1/2/3: SPAR_G04630, SPAR_H02150.
6. Phosphoenolpyruvate => Pyruvate. ATP + Pyruvate <=> ADP + Phosphoenolpyruvate (R00200, EC 2.7.1.40). Catalysed by pyruvate kinase: SPAR_A00260, SPAR_O04500.

## Ornithine biosynthesis, glutamate => ornithine (module M00028, complete in this genome)
1. L-Glutamate => N-Acetyl-L-glutamate. Acetyl-CoA + L-Glutamate <=> CoA + N-Acetyl-L-glutamate (R00259, EC 2.3.1.1). Catalysed by amino-acid N-acetyltransferase: SPAR_J01320; glutamate N-acetyltransferase / amino-acid N-acetyltransferase: SPAR_M01810.
2. N-Acetyl-L-glutamate => N-Acetyl-L-glutamate 5-phosphate. ATP + N-Acetyl-L-glutamate <=> ADP + N-Acetyl-L-glutamate 5-phosphate (R02649, EC 2.7.2.8). Catalysed by N-acetyl-gamma-glutamyl-phosphate reductase / acetylglutamate kinase: SPAR_E01440.
3. N-Acetyl-L-glutamate 5-phosphate => N-Acetyl-L-glutamate 5-semialdehyde. N-Acetyl-L-glutamate 5-semialdehyde + Orthophosphate + NADP+ <=> N-Acetyl-L-glutamate 5-phosphate + NADPH + H+ (R03443, EC 1.2.1.38). Catalysed by N-acetyl-gamma-glutamyl-phosphate reductase / acetylglutamate kinase: SPAR_E01440.
4. N-Acetyl-L-glutamate 5-semialdehyde => N-Acetylornithine. N-Acetylornithine + 2-Oxoglutarate <=> N-Acetyl-L-glutamate 5-semialdehyde + L-Glutamate (R02283, EC 2.6.1.11). Catalysed by acetylornithine aminotransferase: SPAR_O00180.
5. N-Acetylornithine => L-Ornithine. N-Acetylornithine + L-Glutamate <=> L-Ornithine + N-Acetyl-L-glutamate (R02282, EC 2.3.1.35). Catalysed by glutamate N-acetyltransferase / amino-acid N-acetyltransferase: SPAR_M01810.

## Pentose phosphate pathway, non-oxidative phase, fructose-6P => ribose-5P (module M00007, complete in this genome)
1. D-Fructose 6-phosphate + D-Glyceraldehyde 3-phosphate <=> D-Erythrose 4-phosphate + D-Xylulose 5-phosphate (R01067, EC 2.2.1.1). Catalysed by transketolase: SPAR_B02170, SPAR_P03290.
2. D-Erythrose 4-phosphate + D-Fructose 6-phosphate <=> Sedoheptulose 7-phosphate + D-Glyceraldehyde 3-phosphate. Sedoheptulose 7-phosphate + D-Glyceraldehyde 3-phosphate <=> D-Erythrose 4-phosphate + D-Fructose 6-phosphate (R08575, EC 2.2.1.2). Catalysed by transaldolase: SPAR_G02700, SPAR_L03660.
3. Sedoheptulose 7-phosphate + D-Glyceraldehyde 3-phosphate <=> D-Ribose 5-phosphate + D-Xylulose 5-phosphate (R01641, EC 2.2.1.1). Catalysed by transketolase: SPAR_B02170, SPAR_P03290.
4. D-Xylulose 5-phosphate <=> D-Ribulose 5-phosphate. D-Ribulose 5-phosphate <=> D-Xylulose 5-phosphate (R01529, EC 5.1.3.1). Catalysed by ribulose-phosphate 3-epimerase: SPAR_J00900.
5. D-Ribulose 5-phosphate <=> D-Ribose 5-phosphate. D-Ribose 5-phosphate <=> D-Ribulose 5-phosphate (R01056, EC 5.3.1.6). Catalysed by ribose 5-phosphate isomerase A: SPAR_O02300.

## Citrate cycle, first carbon oxidation, oxaloacetate => 2-oxoglutarate (module M00010, complete in this genome)
1. Oxaloacetate + Acetyl-CoA => Citrate. Citrate + CoA <=> Acetyl-CoA + H2O + Oxaloacetate (R00351, EC 2.3.3.1). Catalysed by citrate synthase: SPAR_C00630, SPAR_N03040, SPAR_P02630.
2. Citrate => Isocitrate. Citrate <=> cis-Aconitate + H2O (R01325, EC 4.2.1.3). Catalysed by aconitate hydratase: SPAR_L03220. Then: Isocitrate <=> cis-Aconitate + H2O (R01900, EC 4.2.1.3). Catalysed by aconitate hydratase: SPAR_L03220. Alternatively: Citrate <=> Isocitrate (R01324, EC 4.2.1.3). Catalysed by aconitate hydratase: SPAR_L03220.
3. Isocitrate => 2-Oxoglutarate. Isocitrate + NADP+ <=> Oxalosuccinate + NADPH + H+ (R01899, EC 1.1.1.42). Catalysed by isocitrate dehydrogenase: SPAR_D01680, SPAR_L02090, SPAR_N02950. Then: Oxalosuccinate <=> 2-Oxoglutarate + CO2 (R00268, EC 1.1.1.42). Catalysed by isocitrate dehydrogenase: SPAR_D01680, SPAR_L02090, SPAR_N02950. Alternatively: Isocitrate + NADP+ <=> 2-Oxoglutarate + CO2 + NADPH + H+ (R00267, EC 1.1.1.42). Catalysed by isocitrate dehydrogenase: SPAR_D01680, SPAR_L02090, SPAR_N02950. Alternatively: Isocitrate + NAD+ <=> 2-Oxoglutarate + CO2 + NADH + H+ (R00709, EC 1.1.1.41). Catalysed by isocitrate dehydrogenase (NAD+): SPAR_N02690, SPAR_O02670.

## Serine biosynthesis, glycerate-3P => serine (module M00020, complete in this genome)
1. 3-Phospho-D-glycerate <=> 3-Phosphonooxypyruvate. 3-Phospho-D-glycerate + NAD+ <=> 3-Phosphonooxypyruvate + NADH + H+ (R01513, EC 1.1.1.95). Catalysed by D-3-phosphoglycerate dehydrogenase / 2-oxoglutarate reductase: SPAR_E01580, SPAR_I00900.
2. 3-Phosphonooxypyruvate <=> O-Phospho-L-serine. O-Phospho-L-serine + 2-Oxoglutarate <=> 3-Phosphonooxypyruvate + L-Glutamate (R04173, EC 2.6.1.52). Catalysed by phosphoserine aminotransferase: SPAR_O03100.
3. O-Phospho-L-serine => L-Serine. O-Phospho-L-serine + H2O <=> L-Serine + Orthophosphate (R00582, EC 3.1.3.3). Catalysed by phosphoserine phosphatase: SPAR_G04210.

## Phenylalanine biosynthesis, chorismate => phenylpyruvate => phenylalanine (module M00024, complete in this genome)
1. Chorismate <=> Prephenate (R01715, EC 5.4.99.5). Catalysed by chorismate mutase: SPAR_P03170.
2. Prephenate => Phenylpyruvate. Prephenate <=> Phenylpyruvate + H2O + CO2 (R01373, EC 4.2.1.51). Catalysed by prephenate dehydratase: SPAR_N00200.
3. Phenylpyruvate => L-Phenylalanine. L-Phenylalanine + 2-Oxoglutarate <=> Phenylpyruvate + L-Glutamate (R00694, EC 2.6.1.1, 2.6.1.5, 2.6.1.57, 2.6.1.9). Catalysed by histidinol-phosphate aminotransferase: SPAR_I00540; aromatic amino acid aminotransferase I / 2-aminoadipate transaminase: SPAR_G00550; aspartate aminotransferase, cytoplasmic: SPAR_L00840; aspartate aminotransferase, mitochondrial: SPAR_K01070.

## Tyrosine biosynthesis, chorismate => HPP => tyrosine (module M00025, complete in this genome)
1. Chorismate => Prephenate. Reaction R01715 (SPAR_P03170), as in step 1 of module M00024.
2. Prephenate => 3-(4-Hydroxyphenyl)pyruvate. Prephenate + NADP+ <=> 3-(4-Hydroxyphenyl)pyruvate + CO2 + NADPH + H+ (R01730, EC 1.3.1.13). Catalysed by prephenate dehydrogenase (NADP+): SPAR_B02660.
3. 3-(4-Hydroxyphenyl)pyruvate => L-Tyrosine. L-Tyrosine + 2-Oxoglutarate <=> 3-(4-Hydroxyphenyl)pyruvate + L-Glutamate (R00734, EC 2.6.1.1, 2.6.1.5, 2.6.1.57, 2.6.1.9). Catalysed by histidinol-phosphate aminotransferase: SPAR_I00540; aromatic amino acid aminotransferase I / 2-aminoadipate transaminase: SPAR_G00550; aspartate aminotransferase, cytoplasmic: SPAR_L00840; aspartate aminotransferase, mitochondrial: SPAR_K01070.

## Proline biosynthesis, glutamate => proline (module M00015, complete in this genome)
1. L-Glutamate => L-Glutamyl 5-phosphate. ATP + L-Glutamate <=> ADP + L-Glutamyl 5-phosphate (R00239, EC 2.7.2.11). Catalysed by glutamate 5-kinase: SPAR_D04910, SPAR_H00750.
2. L-Glutamyl 5-phosphate => L-Glutamate 5-semialdehyde. L-Glutamate 5-semialdehyde + Orthophosphate + NADP+ <=> L-Glutamyl 5-phosphate + NADPH + H+ (R03313, EC 1.2.1.41). Catalysed by glutamate-5-semialdehyde dehydrogenase: SPAR_O04310.
3. L-Glutamate 5-semialdehyde => (S)-1-Pyrroline-5-carboxylate. L-Glutamate 5-semialdehyde <=> (S)-1-Pyrroline-5-carboxylate + H2O (R03314). Non-enzymatic.
4. (S)-1-Pyrroline-5-carboxylate => L-Proline. L-Proline + NADP+ <=> (S)-1-Pyrroline-5-carboxylate + NADPH + H+ (R01251, EC 1.5.1.2). Catalysed by pyrroline-5-carboxylate reductase: SPAR_E00940.

## Arginine biosynthesis, ornithine => arginine (module M00844, complete in this genome)
1. Carbamoyl phosphate + L-Ornithine => L-Citrulline. Carbamoyl phosphate + L-Ornithine <=> Orthophosphate + L-Citrulline (R01398, EC 2.1.3.3). Catalysed by ornithine carbamoyltransferase: SPAR_J01180.
2. L-Citrulline + L-Aspartate => N-(L-Arginino)succinate. ATP + L-Citrulline + L-Aspartate <=> AMP + Diphosphate + N-(L-Arginino)succinate (R01954, EC 6.3.4.5). Catalysed by argininosuccinate synthase: SPAR_O00940.
3. N-(L-Arginino)succinate => L-Arginine + Fumarate. N-(L-Arginino)succinate <=> Fumarate + L-Arginine (R01086, EC 4.3.2.1). Catalysed by argininosuccinate lyase: SPAR_H00600.

## Cysteine biosynthesis, homocysteine + serine => cysteine (module M00338, complete in this genome)
1. L-Serine + L-Homocysteine => L-Cystathionine. L-Serine + L-Homocysteine <=> L-Cystathionine + H2O (R01290, EC 4.2.1.22). Catalysed by cystathionine beta-synthase: SPAR_G03700.
2. L-Cystathionine => L-Cysteine. L-Cystathionine + H2O <=> L-Cysteine + Ammonia + 2-Oxobutanoate (R01001, EC 4.4.1.1). Catalysed by cystathionine gamma-lyase: SPAR_A00530.

## Formaldehyde assimilation, ribulose monophosphate pathway (module M00345, partly present)
1. D-Ribulose 5-phosphate + Formaldehyde <=> D-arabino-Hex-3-ulose 6-phosphate. Reaction R05338. No gene is listed for this step.
2. D-arabino-Hex-3-ulose 6-phosphate <=> D-Fructose 6-phosphate. Reaction R05339. No gene is listed for this step.
3. D-Fructose 6-phosphate <=> D-Fructose 1,6-bisphosphate. ATP + D-Fructose 6-phosphate <=> ADP + D-Fructose 1,6-bisphosphate (R00756, EC 2.7.1.11). Catalysed by 6-phosphofructokinase 1: SPAR_G04500, SPAR_M03210.
4. D-Fructose 1,6-bisphosphate <=> D-Glyceraldehyde 3-phosphate. D-Fructose 1,6-bisphosphate <=> Glycerone phosphate + D-Glyceraldehyde 3-phosphate (R01068, EC 4.1.2.13). Catalysed by fructose-bisphosphate aldolase, class II: SPAR_K01510.

## Further reactions
  L-Threonine => 2-Oxobutanoate. L-Threonine <=> 2-Oxobutanoate + Ammonia (R00996, EC 4.3.1.19). Catalysed by threonine dehydratase: SPAR_E01630; L-serine/L-threonine ammonia-lyase: SPAR_C00060, SPAR_I00050.
  L-Methionine => S-Adenosyl-L-methionine. Orthophosphate + Diphosphate + S-Adenosyl-L-methionine <=> ATP + L-Methionine + H2O (R00177, EC 2.5.1.6). Catalysed by S-adenosylmethionine synthetase: SPAR_D06780, SPAR_L02150.
  L-Arginine => L-Ornithine + Urea. L-Arginine + H2O <=> L-Ornithine + Urea (R00551, EC 3.5.3.1). Catalysed by arginase: SPAR_P01590.
  O-Phospho-L-homoserine => L-Threonine. O-Phospho-L-homoserine + H2O <=> L-Threonine + Orthophosphate (R01466, EC 4.2.3.1). Catalysed by threonine synthase: SPAR_C01050.
  D-erythro-3-Methylmalate => 2-Oxobutanoate. 2-Oxobutanoate + CO2 + NADH + H+ <=> D-erythro-3-Methylmalate + NAD+ (R00994, EC 1.1.1.85). Catalysed by 3-isopropylmalate dehydrogenase: SPAR_C00450.
  L-Arogenate => L-Phenylalanine. L-Arogenate <=> L-Phenylalanine + H2O + CO2 (R00691, EC 4.2.1.51). Catalysed by prephenate dehydratase: SPAR_N00200.
  O-Acetyl-L-serine + Hydrogen sulfide => L-Cysteine. O-Acetyl-L-serine + Hydrogen sulfide <=> L-Cysteine + Acetate (R00897, EC 2.5.1.47). Catalysed by cysteine synthase: SPAR_G02430; O-acetylhomoserine/O-acetylserine sulfhydrylase: SPAR_L03210.
  D-Ribose 5-phosphate => 5-Phospho-alpha-D-ribose 1-diphosphate. ATP + D-Ribose 5-phosphate <=> AMP + 5-Phospho-alpha-D-ribose 1-diphosphate (R01049, EC 2.7.6.1). Catalysed by ribose-phosphate pyrophosphokinase: SPAR_B00400, SPAR_E01780, SPAR_H00310, SPAR_K00400, SPAR_O00910.
  Pyruvate => Oxaloacetate. ATP + Pyruvate + HCO3- <=> ADP + Orthophosphate + Oxaloacetate (R00344, EC 6.4.1.1). Catalysed by pyruvate carboxylase: SPAR_B03160, SPAR_G01790.
  3-Methyl-2-oxobutanoic acid => alpha-Isopropylmalate. alpha-Isopropylmalate + CoA <=> Acetyl-CoA + 3-Methyl-2-oxobutanoic acid + H2O (R01213, EC 2.3.3.13). Catalysed by 2-isopropylmalate synthase: SPAR_N02070, SPAR_O02410.
  alpha-Isopropylmalate => (2R,3S)-3-Isopropylmalate. (2R,3S)-3-Isopropylmalate <=> alpha-Isopropylmalate (R10170, EC 4.2.1.33). Catalysed by 3-isopropylmalate dehydratase: SPAR_G02250.
  (2R,3S)-3-Isopropylmalate => 4-Methyl-2-oxopentanoate. (2R,3S)-3-Isopropylmalate + NAD+ <=> 4-Methyl-2-oxopentanoate + CO2 + NADH + H+ (R10052, EC 1.1.1.85). Catalysed by 3-isopropylmalate dehydrogenase: SPAR_C00450.
  L-Aspartate <=> Oxaloacetate. L-Aspartate + 2-Oxoglutarate <=> Oxaloacetate + L-Glutamate (R00355, EC 2.6.1.1). Catalysed by aspartate aminotransferase, cytoplasmic: SPAR_L00840; aspartate aminotransferase, mitochondrial: SPAR_K01070.
  L-Aspartate => L-Asparagine. ATP + L-Aspartate + L-Glutamine + H2O <=> AMP + Diphosphate + L-Asparagine + L-Glutamate (R00578, EC 6.3.5.4). Catalysed by asparagine synthase (glutamine-hydrolysing): SPAR_G03420, SPAR_P03890.
  L-Glutamate => L-Glutamine. ATP + L-Glutamate + Ammonia <=> ADP + Orthophosphate + L-Glutamine (R00253, EC 6.3.1.2). Catalysed by glutamine synthetase: SPAR_P02970.
  L-Threonine <=> Glycine. L-Threonine <=> Glycine + Acetaldehyde (R00751, EC 4.1.2.48). Catalysed by threonine aldolase: SPAR_E00280.
  Glycine <=> L-Serine. 5,10-Methylenetetrahydrofolate + Glycine + H2O <=> Tetrahydrofolate + L-Serine (R00945, EC 2.1.2.1). Catalysed by glycine hydroxymethyltransferase: SPAR_B03600, SPAR_L01140.
  L-Serine => Pyruvate. L-Serine <=> Pyruvate + Ammonia (R00220, EC 4.3.1.17, 4.3.1.19). Catalysed by threonine dehydratase: SPAR_E01630; L-serine/L-threonine ammonia-lyase: SPAR_C00060, SPAR_I00050.
  L-2-Aminoadipate => L-2-Aminoadipate 6-semialdehyde. L-2-Aminoadipate 6-semialdehyde + NADP+ + AMP + Diphosphate <=> L-2-Aminoadipate + NADPH + H+ + ATP (R11679, EC 1.2.1.95). Catalysed by L-2-aminoadipate reductase: SPAR_B02160.
  2-Oxoglutarate <=> L-Glutamate. L-Alanine + 2-Oxoglutarate <=> Pyruvate + L-Glutamate (R00258, EC 2.6.1.2). Catalysed by alanine transaminase: SPAR_D03240, SPAR_L01420.
  (S)-1-Pyrroline-5-carboxylate => L-Proline. L-Proline + NAD+ <=> (S)-1-Pyrroline-5-carboxylate + NADH + H+ (R01248, EC 1.5.1.2). Catalysed by pyrroline-5-carboxylate reductase: SPAR_E00940.
  O-Phospho-L-serine => L-Cysteine. O-Phospho-L-serine + Hydrogen sulfide <=> L-Cysteine + Orthophosphate (R07274, EC 2.5.1.47). Catalysed by cysteine synthase: SPAR_G02430.
  L-Histidinol => L-Histidine. L-Histidinol + 2 NAD+ + H2O <=> L-Histidine + 2 NADH + 2 H+ (R01158, EC 1.1.1.23). Catalysed by phosphoribosyl-ATP pyrophosphohydrolase / phosphoribosyl-AMP cyclohydrolase / histidinol dehydrogenase: SPAR_C00360.
  L-Leucine <=> 4-Methyl-2-oxopentanoate. L-Leucine + 2-Oxoglutarate <=> 4-Methyl-2-oxopentanoate + L-Glutamate (R01090, EC 2.6.1.42). Catalysed by branched-chain amino acid aminotransferase: SPAR_H02500, SPAR_J03240.

## Other genes on the map
  SPAR_D00710: Glt1 [K00264; EC 1.4.1.14]

## Modules complete in this genome
  Valine/isoleucine biosynthesis, pyruvate => valine / 2-oxobutanoate => isoleucine (M00019)
  Serine biosynthesis, glycerate-3P => serine (M00020)
  Shikimate pathway, phosphoenolpyruvate + erythrose-4P => chorismate (M00022)
  Tryptophan biosynthesis, chorismate => tryptophan (M00023)
  Phenylalanine biosynthesis, chorismate => phenylpyruvate => phenylalanine (M00024)
  Tyrosine biosynthesis, chorismate => HPP => tyrosine (M00025)
  Histidine biosynthesis, PRPP => histidine (M00026)
  Ornithine biosynthesis, glutamate => ornithine (M00028)
  Lysine biosynthesis, AAA pathway, 2-oxoglutarate => 2-aminoadipate => lysine (M00030)
  Cysteine biosynthesis, homocysteine + serine => cysteine (M00338)
  Citrate cycle, first carbon oxidation, oxaloacetate => 2-oxoglutarate (M00010)
  Glycolysis, core module involving three-carbon compounds (M00002)
  PRPP biosynthesis, ribose-5P => PRPP (M00005)
  Lysine biosynthesis, 2-oxoglutarate => 2-oxoadipate (M00433)
  Pentose phosphate pathway, non-oxidative phase, fructose-6P => ribose-5P (M00007)
  Proline biosynthesis, glutamate => proline (M00015)
  Methionine biosynthesis, aspartate => homoserine => methionine (M00017)
  Threonine biosynthesis, aspartate => homoserine => threonine (M00018)
  Isoleucine biosynthesis, threonine => 2-oxobutanoate => isoleucine (M00570)
  Leucine biosynthesis, 2-oxoisovalerate => 2-oxoisocaproate (M00432)
  Arginine biosynthesis, ornithine => arginine (M00844)
